Aminosugar metabolism in Staphylococcus aureus subsp aureus Btn1260
Subsystem of AGORA2 Staphylococcus aureus subsp aureus Btn1260, a genome-scale metabolic model of Staphylococcus aureus subsp aureus Btn1260, version 2.01. It holds 13 reactions and 16 genes.

reaction | equation | compartment | EC | gene rule | PMID
N-Acetylneuraminate lyase | N-acetylneuraminate → N-acetyl-D-mannosamine + Pyruvate | cytosol | 4.1.3.3 | SDAG_RS18775 | -
N-Acetyl-D-Mannosamine Kinase | N-acetyl-D-mannosamine + ATP → N-acetyl-D-mannosamine 6-phosphate(2-) + ADP + proton | cytosol | 2.7.1.60 | SDAG_RS18780 | -
N-acetylmannosamine 6-phosphate epimerase | N-acetyl-D-mannosamine 6-phosphate(2-) ⇌ N-acetyl-D-glucosamine 6-phosphate(2-) | cytosol | 5.1.3.9 | SDAG_RS18790 | -
N-Acetylglucosamine-6-Phosphate Deacetylase | N-acetyl-D-glucosamine 6-phosphate(2-) + Water → Acetate + D-Glucosamine 6-phosphate | cytosol | 3.5.1.25 | SDAG_RS07925 | -
Glucosamine-6-Phosphate Deaminase | D-Glucosamine 6-phosphate + Water → D-Fructose 6-phosphate + Ammonium | cytosol | 3.5.99.6 | SDAG_RS07155 | -
Glutamine-Fructose-6-Phosphate Transaminase | D-Fructose 6-phosphate + L-glutamine → D-Glucosamine 6-phosphate + L-glutamate | cytosol | 2.6.1.16 | 585148.3.1698.peg | -
UDP-N-acetyl-D-glucosamine 2-epimerase (Hydrolysis) | Water + UDP-N-acetyl-alpha-D-glucosamine(2-) ⇌ N-acetyl-D-mannosamine + proton + UDP | cytosol | 3.2.1.183, 5.1.3.14, 5.1.3.7 | SDAG_RS14635 or SDAG_RS18085 or SDAG_RS18040 | -
UDP-N-Acetylglucosamine Diphosphorylase | N-Acetyl-D-glucosamine 1-phosphate + proton + UTP → Diphosphate + UDP-N-acetyl-alpha-D-glucosamine(2-) | cytosol | 2.7.7.23 | 585148.3.22_5_4.peg | -
UDP-N-acetylglucosamine 2-epimerase | UDP-N-acetyl-alpha-D-glucosamine(2-) ⇌ UDP-N-acetyl-D-mannosamine | cytosol | 5.1.3.14 | SDAG_RS14635 or SDAG_RS18085 or SDAG_RS18040 | -
beta-1,4-N-acetylmannosaminyltransferase | UDP-N-acetyl-D-mannosamine + Undecaprenyl diphospho N-acetyl-glucosamine ⇌ N-Acetyl-beta-D-mannosaminyl-1,4-N-acetyl-D- glucosaminyldiphosphoundecaprenol + proton + UDP | cytosol | 2.4.1.187 | SDAG_RS07485 | -
UDP-N-acetyl-D-mannosamine oxidoreductase | Water + 2 Nicotinamide adenine dinucleotide + UDP-N-acetyl-D-mannosamine → 3 proton + 2 Nicotinamide adenine dinucleotide - reduced + UDP-N-acetyl-D-mannosaminouronate | cytosol | 1.1.1.336 | SDAG_RS18080 | -
UDP-N-Acetylglucosamine 4-Epimerase | UDP-N-acetyl-alpha-D-glucosamine(2-) ⇌ UDP-N-acetyl-D-galactosamine(2-) | cytosol | 5.1.3.7 | SDAG_RS18075 or SDAG_RS17895 | -
UDP-N-acetylglucosamine 1-carboxyvinyltransferase (EC 2.5.1.7) | Phosphoenolpyruvate + UDP-N-acetyl-alpha-D-glucosamine(2-) ⇌ hydrogenphosphate + UDP-N-acetyl-3-O-(1-carboxyvinyl)-D-glucosamine | cytosol | 2.5.1.7 | SDAG_RS14580 or SDAG_RS14705 | -

Genes: SDAG_RS18775, SDAG_RS07925, SDAG_RS18790, SDAG_RS18780, SDAG_RS07155, 585148.3.1698.peg, SDAG_RS07485, SDAG_RS18080, SDAG_RS14635, SDAG_RS18085, SDAG_RS18040, SDAG_RS18075, SDAG_RS17895, SDAG_RS14580, SDAG_RS14705, 585148.3.22_5_4.peg